Skeletal Muscle ['T3(81416)'] (ACabbia/tissueModels-distance): Galactose metabolism
Organism: an organism or community that the file does not name
3 reactions and 5 genes.
The model file names no subsystems; reactions are grouped by the subsystem or pathway that their identifiers have in BiGG, VMH, KEGG or MetaCyc, so a group may be only a fragment of its pathway.

1. D-Galactose:NADP+ 1-oxidoreductase (GALOR), EC 1.1.1.21
   D-galactose + H+ + NADPH(4-) ⇌ galactitol + NADP(3-)  (cytoplasm)
   Genes: HGNC:380 or HGNC:381

2. UTP-glucose-1-phosphate uridylyltransferase (GALU)
   alpha-D-glucose 1-phosphate(2-) + H+ + UTP(4-) ⇌ diphosphate(3-) + UDP-D-glucose(2-)  (cytoplasm)
   Genes: HGNC:12527 or HGNC:12527

3. b-galactosidase, extracellular (LACZe), EC 3.2.1.108, 3.2.1.23
   H2O + lactose → D-galactose + D-glucopyranose  (extracellular space)
   Genes: HGNC:4298 or HGNC:6530